Styrene degradation in an organism or community that the file does not name
Subsystem of 1496.6002.PATRIC.KEGGprot.bhi (csbl/cdifficile_diet_interactions), a genome-scale metabolic model of an organism or community that the file does not name. It holds 3 reactions and 6 genes.
The model file names no subsystems; reactions are grouped by the subsystem or pathway that their identifiers have in BiGG, VMH, KEGG or MetaCyc, so a group may be only a fragment of its pathway.
The model names genes by KEGG entries, such as vei:Veis_0353. These are probably homologs, not this organism's own genes.

1. Acrylamidase, EC 3.5.1.4
   Acrylamide + H2O => Acrylate + NH3  (cytosol)
   Genes: vei:Veis_0353 or fbt:D770_25305 or lagg:B0E33_10030

2. NIT2 (NITRILASE 2), EC 3.5.5.1
   NH3 + PACT => Benzyl cyanide + 2 H2O + H+  (cytosol)
   Genes: cdf:CD630_28420 or lrs:PX52LOC_04805

3. 2-Hydroxy-6-oxoocta-2,4,7-trienoate formylhydrolase, EC 3.7.1.9
   2-Hydroxy-6-oxoocta-2,4,7-trienoate + H2O => Oxopent-4-enoate + H+ + Acrylate  (cytosol)
   Genes: pnp:IJ22_48610

Genes: vei:Veis_0353, fbt:D770_25305, lagg:B0E33_10030, cdf:CD630_28420, lrs:PX52LOC_04805, pnp:IJ22_48610